Aminobenzoate degradation in Streptococcus pneumoniae gamPNI0373
Subsystem of Path2Models BMID000000142293, a genome-scale metabolic model of Streptococcus pneumoniae gamPNI0373. It holds 1 reaction and 1 gene.
The model assigns no subsystems; reactions are grouped by the KEGG pathway of their KEGG reaction, so a group may be only a fragment of its pathway. Arrows are two-way because the pipeline did not curate directions.

reaction | equation | compartment | EC | gene rule | PMID
MNXR59251_i: Benzoyl phosphate phosphohydrolase | H2O + Benzoyl phosphate ⇌ 2 H(+) + benzoate + phosphate | intracellular | 3.6.1.7 | HMPREF1038_01956 | -